Amino sugar and nucleotide sugar metabolism in Alistipes sp. UBA936
Subsystem of 1946016.0 (lanl/friendlyNets), a genome-scale metabolic model of Alistipes sp. UBA936. It holds 8 reactions and 5 genes.
The model file names no subsystems; reactions are grouped by the subsystem or pathway that their identifiers have in BiGG, VMH, KEGG or MetaCyc, so a group may be only a fragment of its pathway.

- NADP + UDP-MurNAc <-> UDP-N-acetylglucosamine enolpyruvate + NADPH + H+ in the cytosol. UDP-N-acetylmuramate:NADP+ oxidoreductase (EC 1.1.1.158, 1.3.1.98), encoded by MCX4301676.1.
- Chitobiose + H2O -> 2 N-Acetyl-D-glucosamine in the cytosol. chitobiose N-acetylglucosaminohydrolase (EC 3.2.1.52), encoded by MCX4301848.1.
- D-Glucosamine1-phosphate <-> D-Glucosamine phosphate in the cytosol. D-Glucosamine 1-phosphate 1,6-phosphomutase (EC 5.4.2.10), encoded by MCX4300671.1.
- H2O + D-Glucosamine phosphate -> NH3 + D-fructose-6-phosphate in the cytosol. D-glucosamine-6-phosphate aminohydrolase (ketol isomerizing) (EC 3.5.99.6), encoded by MCX4301494.1.
- Acetate + D-Glucosamine phosphate -> H2O + N-Acetyl-D-glucosamine 6-phosphate in the cytosol. N-Acetyl-D-glucosamine-6-phosphate amidohydrolase (EC 3.5.1.25), no gene assigned.
- N-Acetyl-D-glucosamine 6-phosphate -> N-Acetyl-D-glucosamine1-phosphate in the cytosol. N-Acetyl-D-glucosamine 1-phosphate 1,6-phosphomutase (EC 5.4.2.3), no gene assigned.
- UTP + N-Acetyl-D-glucosamine1-phosphate -> PPi + UDP-N-acetylglucosamine in the cytosol. UTP:N-acetyl-alpha-D-glucosamine-1-phosphate uridylyltransferase (EC 2.7.7.23), no gene assigned.
- UDP-N-acetylglucosamine + Phosphoenolpyruvate -> Phosphate + UDP-N-acetylglucosamine enolpyruvate in the cytosol. Phosphoenolpyruvate:UDP-N-acetyl-D-glucosamine 1-carboxyvinyl-transferase (EC 2.5.1.7), encoded by MCX4301664.1.